bin28_SPAdes_re-assembly_contigs.fa_assembly.RAST.mdl (vicru93/Community-scale-metabolic-modelling-in-AD): Purine metabolism
Organism: an organism or community that the file does not name
55 reactions and 58 genes.
The model file names no subsystems; reactions are grouped by the subsystem or pathway that their identifiers have in BiGG, VMH, KEGG or MetaCyc, so a group may be only a fragment of its pathway.

- H2O + XTP -> PPi + 2 H+ + XMP in the cytosol. XTP pyrophosphohydrolase (EC 3.6.1.19, 3.6.1.66, 3.6.1.-), encoded by bin28_SPAdes_re-assembly_contigs.fa_assembly.RAST.CDS.702.
- H2O + ATP + L-Glutamine + XMP -> PPi + AMP + L-Glutamate + 3 H+ + GMP in the cytosol. Xanthosine-5'-phosphate:L-glutamine amido-ligase (AMP-forming) (EC 6.3.5.2), encoded by bin28_SPAdes_re-assembly_contigs.fa_assembly.RAST.CDS.1198 or bin28_SPAdes_re-assembly_contigs.fa_assembly.RAST.CDS.1198.
- H2O + GMP -> Phosphate + Guanosine in the cytosol. Guanosine 5'-monophosphate phosphohydrolase (EC 3.1.3.5), encoded by (bin28_SPAdes_re-assembly_contigs.fa_assembly.RAST.CDS.2005_mRNA and bin28_SPAdes_re-assembly_contigs.fa_assembly.RAST.CDS.2005) or (bin28_SPAdes_re-assembly_contigs.fa_assembly.RAST.CDS.2730 and bin28_SPAdes_re-assembly_contigs.fa_assembly.RAST.CDS.976_mRNA and bin28_SPAdes_re-assembly_contigs.fa_assembly.RAST.CDS.2730_mRNA and bin28_SPAdes_re-assembly_contigs.fa_assembly.RAST.CDS.976).
- Phosphate + Guanosine <-> Guanine + Ribose 1-phosphate in the cytosol. guanosine:phosphate alpha-D-ribosyltransferase (EC 2.4.2.15, 2.4.2.1), encoded by bin28_SPAdes_re-assembly_contigs.fa_assembly.RAST.CDS.2019_mRNA and bin28_SPAdes_re-assembly_contigs.fa_assembly.RAST.CDS.2019.
- PRPP + Guanine -> PPi + H+ + GMP in the cytosol. GMP:diphosphate 5-phospho-alpha-D-ribosyltransferase (EC 2.4.2.8, 2.4.2.22, 2.4.2.7), encoded by bin28_SPAdes_re-assembly_contigs.fa_assembly.RAST.CDS.2894 and bin28_SPAdes_re-assembly_contigs.fa_assembly.RAST.CDS.2894_mRNA.
- ATP + H+ + GMP <-> ADP + GDP in the cytosol. ATP:GMP phosphotransferase (EC 2.7.4.8), encoded by bin28_SPAdes_re-assembly_contigs.fa_assembly.RAST.CDS.1993 and bin28_SPAdes_re-assembly_contigs.fa_assembly.RAST.CDS.1993_mRNA.
- Phosphate + Deoxyguanosine <-> Guanine + deoxyribose-1-phosphate in the cytosol. Deoxyguanosine:orthophosphate ribosyltransferase (EC 2.4.2.4, 2.4.2.1), encoded by bin28_SPAdes_re-assembly_contigs.fa_assembly.RAST.CDS.2019_mRNA and bin28_SPAdes_re-assembly_contigs.fa_assembly.RAST.CDS.2019.
- Phosphate + Deoxyadenosine <-> Adenine + deoxyribose-1-phosphate in the cytosol. Deoxyadenosine:orthophosphate ribosyltransferase (EC 2.4.2.1), encoded by bin28_SPAdes_re-assembly_contigs.fa_assembly.RAST.CDS.2019_mRNA and bin28_SPAdes_re-assembly_contigs.fa_assembly.RAST.CDS.2019.
- H2O + H+ + Adenine -> NH3 + HYXN in the cytosol. Adenine aminohydrolase (EC 3.5.4.2), encoded by bin28_SPAdes_re-assembly_contigs.fa_assembly.RAST.CDS.120_mRNA and bin28_SPAdes_re-assembly_contigs.fa_assembly.RAST.CDS.120.
- PRPP + HYXN -> PPi + H+ + IMP in the cytosol. IMP:diphosphate phospho-D-ribosyltransferase (EC 2.4.2.8), encoded by bin28_SPAdes_re-assembly_contigs.fa_assembly.RAST.CDS.2894 and bin28_SPAdes_re-assembly_contigs.fa_assembly.RAST.CDS.2894_mRNA.
- GTP + L-Aspartate + IMP -> Phosphate + GDP + 2 H+ + Adenylosuccinate in the cytosol. IMP:L-aspartate ligase (GDP-forming) (EC 6.3.4.4), encoded by bin28_SPAdes_re-assembly_contigs.fa_assembly.RAST.CDS.489 and bin28_SPAdes_re-assembly_contigs.fa_assembly.RAST.CDS.489_mRNA.
- Adenylosuccinate <-> AMP + Fumarate in the cytosol. N6-(1,2-dicarboxyethyl)AMP AMP-lyase (fumarate-forming) (EC 4.3.2.2), encoded by bin28_SPAdes_re-assembly_contigs.fa_assembly.RAST.CDS.541 or bin28_SPAdes_re-assembly_contigs.fa_assembly.RAST.CDS.541.
- SAICAR <-> H+ + Fumarate + AICAR in the cytosol. 1-(5'-Phosphoribosyl)-5-amino-4-(N-succinocarboxamide)-imidazole AMP-lyase (EC 4.3.2.2), encoded by bin28_SPAdes_re-assembly_contigs.fa_assembly.RAST.CDS.541.
- 10-Formyltetrahydrofolate + AICAR <-> Tetrahydrofolate + FAICAR in the cytosol. 10-Formyltetrahydrofolate:5'-phosphoribosyl-5-amino-4-imidazolecarboxamide formyltransferase (EC 2.1.2.3), encoded by bin28_SPAdes_re-assembly_contigs.fa_assembly.RAST.CDS.2041.
- 10-Formyltetrahydrofolate + GAR <-> H+ + Tetrahydrofolate + N-Formyl-GAR in the cytosol. 10-Formyltetrahydrofolate:5'-phosphoribosylglycinamide formyltransferase (EC 2.1.2.2), encoded by bin28_SPAdes_re-assembly_contigs.fa_assembly.RAST.CDS.192_mRNA and bin28_SPAdes_re-assembly_contigs.fa_assembly.RAST.CDS.192.
- H2O + ATP + L-Glutamine + N-Formyl-GAR -> ADP + Phosphate + L-Glutamate + H+ + 5'-Phosphoribosylformylglycinamidine in the cytosol. 5'-Phosphoribosylformylglycinamide:L-glutamine amido-ligase (ADP-forming) (EC 6.3.5.3), encoded by bin28_SPAdes_re-assembly_contigs.fa_assembly.RAST.CDS.889_mRNA and bin28_SPAdes_re-assembly_contigs.fa_assembly.RAST.CDS.890 and bin28_SPAdes_re-assembly_contigs.fa_assembly.RAST.CDS.35 and bin28_SPAdes_re-assembly_contigs.fa_assembly.RAST.CDS.35_mRNA and bin28_SPAdes_re-assembly_contigs.fa_assembly.RAST.CDS.890_mRNA and bin28_SPAdes_re-assembly_contigs.fa_assembly.RAST.CDS.889.
- ATP + 5'-Phosphoribosylformylglycinamidine -> ADP + Phosphate + H+ + AIR in the cytosol. 2-(Formamido)-N1-(5-phosphoribosyl)acetamidine cyclo-ligase (ADP-forming) (EC 6.3.3.1), encoded by bin28_SPAdes_re-assembly_contigs.fa_assembly.RAST.CDS.2865_mRNA and bin28_SPAdes_re-assembly_contigs.fa_assembly.RAST.CDS.2865.
- ATP + H2CO3 + AIR -> ADP + Phosphate + H+ + 5-phosphoribosyl-5-carboxyaminoimidazole in the cytosol. 5-amino-1-(5-phospho-D-ribosyl)imidazole:carbon-dioxide ligase (ADP-forming) (EC 6.3.4.18), encoded by bin28_SPAdes_re-assembly_contigs.fa_assembly.RAST.CDS.70 and bin28_SPAdes_re-assembly_contigs.fa_assembly.RAST.CDS.70_mRNA.
- 5-phosphoribosyl-5-carboxyaminoimidazole <-> 5'-Phosphoribosyl-4-carboxy-5-aminoimidazole in the cytosol. 5-carboxyamino-1-(5-phospho-D-ribosyl)imidazole carboxymutase (EC 5.4.99.18), encoded by bin28_SPAdes_re-assembly_contigs.fa_assembly.RAST.CDS.1304 and bin28_SPAdes_re-assembly_contigs.fa_assembly.RAST.CDS.1304_mRNA.
- ATP + L-Aspartate + 5'-Phosphoribosyl-4-carboxy-5-aminoimidazole -> ADP + Phosphate + H+ + SAICAR in the cytosol. 1-(5-Phosphoribosyl)-5-amino-4-carboxyimidazole:L-aspartate ligase (ADP-forming) (EC 6.3.2.6), encoded by bin28_SPAdes_re-assembly_contigs.fa_assembly.RAST.CDS.2870 and bin28_SPAdes_re-assembly_contigs.fa_assembly.RAST.CDS.2870_mRNA.
- H2O + IMP <-> FAICAR in the cytosol. IMP 1,2-hydrolase (decyclizing) (EC 2.1.2.3, 3.5.4.10), encoded by bin28_SPAdes_re-assembly_contigs.fa_assembly.RAST.CDS.2041.
- H2O + IMP -> Phosphate + Inosine in the cytosol. Inosine 5'-monophosphate phosphohydrolase (EC 3.1.3.5, 3.1.3.99), encoded by (bin28_SPAdes_re-assembly_contigs.fa_assembly.RAST.CDS.2005_mRNA and bin28_SPAdes_re-assembly_contigs.fa_assembly.RAST.CDS.2005) or (bin28_SPAdes_re-assembly_contigs.fa_assembly.RAST.CDS.2730 and bin28_SPAdes_re-assembly_contigs.fa_assembly.RAST.CDS.976_mRNA and bin28_SPAdes_re-assembly_contigs.fa_assembly.RAST.CDS.2730_mRNA and bin28_SPAdes_re-assembly_contigs.fa_assembly.RAST.CDS.976).
- Phosphate + Inosine <-> HYXN + Ribose 1-phosphate in the cytosol. inosine:phosphate alpha-D-ribosyltransferase (EC 2.4.2.15, 2.4.2.1), encoded by bin28_SPAdes_re-assembly_contigs.fa_assembly.RAST.CDS.2019_mRNA and bin28_SPAdes_re-assembly_contigs.fa_assembly.RAST.CDS.2019.
- Phosphate + Deoxyinosine <-> HYXN + deoxyribose-1-phosphate in the cytosol. Deoxyinosine:orthophosphate ribosyltransferase (EC 2.4.2.4, 2.4.2.1), encoded by bin28_SPAdes_re-assembly_contigs.fa_assembly.RAST.CDS.2019_mRNA and bin28_SPAdes_re-assembly_contigs.fa_assembly.RAST.CDS.2019.
- Phosphate + Adenosine <-> Adenine + Ribose 1-phosphate in the cytosol. Adenosine:phosphate alpha-D-ribosyltransferase (EC 2.4.2.1), encoded by bin28_SPAdes_re-assembly_contigs.fa_assembly.RAST.CDS.2019_mRNA and bin28_SPAdes_re-assembly_contigs.fa_assembly.RAST.CDS.2019.
- Phosphate + Xanthosine <-> XAN + Ribose 1-phosphate in the cytosol. Xanthosine:orthophosphate ribosyltransferase (EC 2.4.2.-, 2.4.2.1), encoded by bin28_SPAdes_re-assembly_contigs.fa_assembly.RAST.CDS.2019_mRNA and bin28_SPAdes_re-assembly_contigs.fa_assembly.RAST.CDS.2019.
- H2O + NAD + IMP <-> NADH + H+ + XMP in the cytosol. IMP:NAD+ oxidoreductase (EC 1.1.1.205), encoded by bin28_SPAdes_re-assembly_contigs.fa_assembly.RAST.CDS.566.
- H2O + XMP -> Phosphate + Xanthosine in the cytosol. Xanthosine 5'-phosphate phosphohydrolase (EC 3.1.3.5), encoded by (bin28_SPAdes_re-assembly_contigs.fa_assembly.RAST.CDS.2005_mRNA and bin28_SPAdes_re-assembly_contigs.fa_assembly.RAST.CDS.2005) or (bin28_SPAdes_re-assembly_contigs.fa_assembly.RAST.CDS.2730 and bin28_SPAdes_re-assembly_contigs.fa_assembly.RAST.CDS.976_mRNA and bin28_SPAdes_re-assembly_contigs.fa_assembly.RAST.CDS.2730_mRNA and bin28_SPAdes_re-assembly_contigs.fa_assembly.RAST.CDS.976).
- H2O + Guanosine 3',5'-bis(diphosphate) -> PPi + GDP in the cytosol. guanosine-3',5'-bis(diphosphate) 3'-diphosphohydrolase (EC 3.1.7.2), encoded by bin28_SPAdes_re-assembly_contigs.fa_assembly.RAST.CDS.1307 and bin28_SPAdes_re-assembly_contigs.fa_assembly.RAST.CDS.360 and bin28_SPAdes_re-assembly_contigs.fa_assembly.RAST.CDS.2755.
- ATP + AMP + H+ <-> 2 ADP in the cytosol. ATP:AMP phosphotransferase (EC 2.7.4.3), encoded by bin28_SPAdes_re-assembly_contigs.fa_assembly.RAST.CDS.986 and bin28_SPAdes_re-assembly_contigs.fa_assembly.RAST.CDS.986_mRNA.
- H2O + L-Glutamine + PRPP -> PPi + L-Glutamate + H+ + 5-Phosphoribosylamine in the cytosol. 5-phosphoribosylamine:diphosphate phospho-alpha-D-ribosyltransferase (glutamate-amidating) (EC 2.4.2.14), encoded by bin28_SPAdes_re-assembly_contigs.fa_assembly.RAST.CDS.451 and bin28_SPAdes_re-assembly_contigs.fa_assembly.RAST.CDS.451_mRNA.
- ATP + Glycine + 5-Phosphoribosylamine -> ADP + Phosphate + H+ + GAR in the cytosol. 5-Phospho-D-ribosylamine:glycine ligase (ADP-forming) (EC 6.3.4.13), encoded by bin28_SPAdes_re-assembly_contigs.fa_assembly.RAST.CDS.228 and bin28_SPAdes_re-assembly_contigs.fa_assembly.RAST.CDS.228_mRNA.
- ATP + GDP <-> ADP + GTP in the cytosol. ATP:GDP phosphotransferase (EC 2.7.4.6), encoded by bin28_SPAdes_re-assembly_contigs.fa_assembly.RAST.CDS.2948 and bin28_SPAdes_re-assembly_contigs.fa_assembly.RAST.CDS.2948_mRNA.
- H2O + AMP -> Phosphate + Adenosine in the cytosol. Adenosine 5'-monophosphate phosphohydrolase (EC 3.1.3.5), encoded by bin28_SPAdes_re-assembly_contigs.fa_assembly.RAST.CDS.2005_mRNA and bin28_SPAdes_re-assembly_contigs.fa_assembly.RAST.CDS.2005.
- ATP + Adenosine -> ADP + AMP + H+ in the cytosol. ATP:adenosine 5'-phosphotransferase (EC 2.7.1.74, 2.7.1.20), no gene assigned.
- ATP + IDP <-> ADP + ITP in the cytosol. ATP:IDP phosphotransferase (EC 2.7.4.6), encoded by bin28_SPAdes_re-assembly_contigs.fa_assembly.RAST.CDS.2948 and bin28_SPAdes_re-assembly_contigs.fa_assembly.RAST.CDS.2948_mRNA.
- H2O + ITP -> PPi + 2 H+ + IMP in the cytosol. Inosine 5'-triphosphate pyrophosphohydrolase (EC 3.6.1.8, 3.6.1.19, 3.6.1.-), encoded by bin28_SPAdes_re-assembly_contigs.fa_assembly.RAST.CDS.702.
- ATP + GTP -> AMP + 2 H+ + Guanosine 5'-triphosphate,3'-diphosphate in the cytosol. ATP:GTP 3'-diphosphotransferase (EC 2.7.6.5), encoded by bin28_SPAdes_re-assembly_contigs.fa_assembly.RAST.CDS.1307 and bin28_SPAdes_re-assembly_contigs.fa_assembly.RAST.CDS.360 and bin28_SPAdes_re-assembly_contigs.fa_assembly.RAST.CDS.2755.
- ATP + H+ + dAMP <-> ADP + dADP in the cytosol. ATP:dAMP phosphotransferase (EC 2.7.4.11, 2.7.4.3), encoded by bin28_SPAdes_re-assembly_contigs.fa_assembly.RAST.CDS.986 and bin28_SPAdes_re-assembly_contigs.fa_assembly.RAST.CDS.986_mRNA.
- ATP + dADP <-> ADP + dATP in the cytosol. ATP:dADP phosphotransferase (EC 2.7.4.6), encoded by bin28_SPAdes_re-assembly_contigs.fa_assembly.RAST.CDS.2948 and bin28_SPAdes_re-assembly_contigs.fa_assembly.RAST.CDS.2948_mRNA.
- H2O + GTP -> Phosphate + GDP + H+ in the cytosol. GTP phosphohydrolase (vesicle-releasing) (EC 3.6.5.4, 3.6.5.5, 3.6.5.6, 3.6.1.5, 3.6.5.3, 3.6.5.2, 3.6.1.15, 3.6.5.1), encoded by bin28_SPAdes_re-assembly_contigs.fa_assembly.RAST.CDS.2560_mRNA and bin28_SPAdes_re-assembly_contigs.fa_assembly.RAST.CDS.109 and bin28_SPAdes_re-assembly_contigs.fa_assembly.RAST.CDS.109_mRNA and bin28_SPAdes_re-assembly_contigs.fa_assembly.RAST.CDS.2560.
- H2O + dAMP -> Phosphate + Deoxyadenosine in the cytosol. 2'-Deoxyadenosine 5'-monophosphate phosphohydrolase (EC 3.1.3.5), encoded by (bin28_SPAdes_re-assembly_contigs.fa_assembly.RAST.CDS.2005_mRNA and bin28_SPAdes_re-assembly_contigs.fa_assembly.RAST.CDS.2005) or (bin28_SPAdes_re-assembly_contigs.fa_assembly.RAST.CDS.2730 and bin28_SPAdes_re-assembly_contigs.fa_assembly.RAST.CDS.976_mRNA and bin28_SPAdes_re-assembly_contigs.fa_assembly.RAST.CDS.2730_mRNA and bin28_SPAdes_re-assembly_contigs.fa_assembly.RAST.CDS.976).
- H2O + GTP -> PPi + 2 H+ + GMP in the cytosol. GTP diphosphohydrolase (diphosphate-forming) (EC 3.6.1.8, 3.6.1.19), encoded by bin28_SPAdes_re-assembly_contigs.fa_assembly.RAST.CDS.1504_mRNA and bin28_SPAdes_re-assembly_contigs.fa_assembly.RAST.CDS.1504.
- GDP + trdrd -> H2O + dGDP + trdox in the cytosol. 2'-Deoxyguanosine 5'-diphosphate:oxidized-thioredoxin 2'-oxidoreductase (EC 1.17.4.1), encoded by bin28_SPAdes_re-assembly_contigs.fa_assembly.RAST.CDS.2204 and bin28_SPAdes_re-assembly_contigs.fa_assembly.RAST.CDS.1864.
- ATP + H+ + dGMP <-> ADP + dGDP in the cytosol. ATP:(d)GMP phosphotransferase (EC 2.7.4.8, 2.7.4.12), encoded by bin28_SPAdes_re-assembly_contigs.fa_assembly.RAST.CDS.1993 and bin28_SPAdes_re-assembly_contigs.fa_assembly.RAST.CDS.1993_mRNA.
- ATP + dGDP <-> ADP + dGTP in the cytosol. ATP:dGDP phosphotransferase (EC 2.7.4.6), encoded by bin28_SPAdes_re-assembly_contigs.fa_assembly.RAST.CDS.2948 and bin28_SPAdes_re-assembly_contigs.fa_assembly.RAST.CDS.2948_mRNA.
- H2O + dGTP -> PPi + 2 H+ + dGMP in the cytosol. 2'-Deoxyguanosine 5'-triphosphate diphosphohydrolase (EC 3.6.1.19, 3.6.1.-), encoded by bin28_SPAdes_re-assembly_contigs.fa_assembly.RAST.CDS.1504_mRNA and bin28_SPAdes_re-assembly_contigs.fa_assembly.RAST.CDS.1504.
- H2O + dGMP -> Phosphate + Deoxyguanosine in the cytosol. 2'-Deoxyguanosine 5'-monophosphate phosphohydrolase (EC 3.1.3.5), encoded by (bin28_SPAdes_re-assembly_contigs.fa_assembly.RAST.CDS.2005_mRNA and bin28_SPAdes_re-assembly_contigs.fa_assembly.RAST.CDS.2005) or (bin28_SPAdes_re-assembly_contigs.fa_assembly.RAST.CDS.2730 and bin28_SPAdes_re-assembly_contigs.fa_assembly.RAST.CDS.976_mRNA and bin28_SPAdes_re-assembly_contigs.fa_assembly.RAST.CDS.2730_mRNA and bin28_SPAdes_re-assembly_contigs.fa_assembly.RAST.CDS.976).
- ATP + CO2 + NH3 <-> ADP + 2 H+ + Carbamoylphosphate in the cytosol. ATP:carbamate phosphotransferase (EC 2.7.2.2), encoded by bin28_SPAdes_re-assembly_contigs.fa_assembly.RAST.CDS.1888 and bin28_SPAdes_re-assembly_contigs.fa_assembly.RAST.CDS.1888_mRNA.
- H2O + ATP -> PPi + AMP + 2 H+ in the cytosol. ATP diphosphohydrolase (diphosphate-forming) (EC 3.6.1.8), encoded by bin28_SPAdes_re-assembly_contigs.fa_assembly.RAST.CDS.1504_mRNA and bin28_SPAdes_re-assembly_contigs.fa_assembly.RAST.CDS.1504.
- ATP + dIDP <-> ADP + dITP in the cytosol. ATP:dIDP phosphotransferase (EC 2.7.4.6), encoded by bin28_SPAdes_re-assembly_contigs.fa_assembly.RAST.CDS.2948 and bin28_SPAdes_re-assembly_contigs.fa_assembly.RAST.CDS.2948_mRNA.
- H2O + dITP -> PPi + 2 H+ + dIMP in the cytosol. 2'-Deoxyinosine-5'-triphosphate pyrophosphohydrolase (EC 3.6.1.19, 3.6.1.-), encoded by bin28_SPAdes_re-assembly_contigs.fa_assembly.RAST.CDS.702.
- 5-Hydroxy-2-oxo-4-ureido-2,5-dihydro-1H-imidazole-5-carboxylate -> CO2 + (R)-Allantoin in the cytosol. rxn04457, no gene assigned.
- ATP + H2O -> ADP + Phosphate + H+ in the cytosol. ATP hydrolysis (EC 3.6.3.32, 3.6.4.12, 3.6.3.17, 3.6.3.15, 3.6.3.25, 3.6.3.12, 3.6.3.28, 3.6.3.24, 3.6.3.11, 3.6.3.29, 3.6.3.47, 3.6.3.8, 3.6.4.7, 3.6.3.44, 3.6.3.5, 3.6.3.21, 3.6.3.23, 3.6.3.26, 3.6.3.48, 3.6.3.50, 3.6.3.10, 3.6.3.20, 3.6.3.30, 3.6.4.9, 3.6.3.6, 3.6.4.6, 3.6.3.7, 3.6.3.39, 3.6.4.5, 3.6.3.9, 3.6.3.53, 3.6.3.19, 3.6.4.10, 3.6.3.33, 3.6.3.34, 3.6.3.40, 3.6.3.16, 3.6.1.3, 3.6.3.43, 3.6.3.36, 3.6.3.1, 3.6.3.38, 3.6.3.14, 3.6.1.8, 3.6.1.5, 3.6.3.37, 3.6.3.42, 3.6.4.3, 3.6.3.41, 3.6.3.52, 3.6.3.46, 3.6.3.27, 3.6.3.55, 3.6.4.1, 3.6.3.3, 3.6.3.4, 3.6.3.2, 3.6.3.22, 3.6.3.51, 3.6.3.31, 3.6.4.2, 3.6.4.8, 3.6.3.18, 3.6.4.13, 3.6.4.4, 3.6.3.49, 3.6.3.54, 3.6.3.35, 3.6.1.15, 3.6.4.11), no gene assigned.
- ATP + trdrd -> H2O + dATP + trdox in the cytosol. 2'-Deoxyadenosine 5'-triphosphate:oxydized-thioredoxin 2'-oxidoreductase (EC 1.17.4.2), no gene assigned.